iEcSMS35_1347 (pascalaldo/bigg_models_data): Lysine metabolism
Organism: an organism or community that the file does not name
3 reactions and 3 genes.
The model file names no subsystems; reactions are grouped by the subsystem or pathway that their identifiers have in BiGG, VMH, KEGG or MetaCyc, so a group may be only a fragment of its pathway.

1. Piperideine dehydrogenase, EC 1.5.1
   2 H2O + NAD+ + Piperideine => 5-Aminopentanoate + H+ + NADH  (cytosol)
   Genes: EcSMS35_3420

2. glutarate-semialdehyde:NAD+ oxidoreductase, EC 1.2.1.20
   H2O + NAD+ + 5-Oxopentanoate <=> Glutarate + 2 H+ + NADH  (cytosol)
   Genes: EcSMS35_2781

3. glutaryl-CoA synthetase, EC 6.2.1.6
   ATP + CoA + Glutarate => ADP + Glutaryl-CoA + Phosphate  (cytosol)
   Genes: EcSMS35_0741